One subsystem of . (ModelSEED/MicrobiomeNotebooks), a genome-scale metabolic model of Bacteroides sp. D2: 10 reactions and 9 genes.
The model file names no subsystems; reactions are grouped by the subsystem or pathway that their identifiers have in BiGG, VMH, KEGG or MetaCyc, so a group may be only a fragment of its pathway.

- 1-deoxy-D-xylulose5-phosphate + 3-Amino-2-oxopropyl phosphate => 2 H2O + Phosphate + H+ + Pyridoxine phosphate in the cytosol. pyridoxine 5'-phosphate synthase (EC 2.6.99.2), encoded by KJGNCK_09940.
- O2 + Pyridoxine phosphate => Pyridoxal phosphate + H2O2 in the cytosol. Pyridoxine 5-phosphate:oxygen oxidoreductase (deaminating) (EC 1.4.3.5), encoded by KJGNCK_23220 or KJGNCK_24285 or KJGNCK_25730.
- NAD + 4-(Phosphonooxy)-threonine <=> NADH + H+ + 2-Amino-3-oxo-4-phosphonooxybutyrate in the cytosol. NAD-dependent threonine 4-phosphate dehydrogenase (EC 1.1.1.262), encoded by KJGNCK_12125.
- NAD + 4-Phosphoerythronate <=> NADH + H+ + 2-Oxo-3-hydroxy-4-phosphobutanoate in the cytosol. 4-phospho-D-erythronate:NAD+ 2-oxidoreductase (EC 1.1.1.290), encoded by KJGNCK_03745.
- 2-Oxoglutarate + 4-(Phosphonooxy)-threonine <=> L-Glutamate + 2-Oxo-3-hydroxy-4-phosphobutanoate in the cytosol. O-Phospho-4-hydroxy-L-threonine:2-oxoglutarate aminotransferase (EC 2.6.1.52), encoded by KJGNCK_17220.
- ATP + Pyridoxal => ADP + Pyridoxal phosphate + H+ in the cytosol. ATP:pyridoxal 5'-phosphotransferase (EC 2.7.1.35), encoded by KJGNCK_12515.
- H2O + 4-(Phosphonooxy)-threonine => Phosphate + 4-Hydroxy-L-threonine in the cytosol. O-Phospho-4-hydroxy-L-threonine phospho-lyase (adding water) (EC 4.2.3.1), encoded by KJGNCK_01045.
- ATP + Pyridoxol => ADP + H+ + Pyridoxine phosphate in the cytosol. ATP:pyridoxine 5'-phosphotransferase (EC 2.7.1.-, 2.7.1.35), encoded by KJGNCK_12515.
- ATP + PM => ADP + H+ + Pyridoxamine phosphate in the cytosol. ATP:pyridoxal 5'-phosphotransferase (EC 2.7.1.35), encoded by KJGNCK_12515.
- H2O + O2 + Pyridoxamine phosphate => NH3 + Pyridoxal phosphate + H2O2 in the cytosol. Pyridoxamine-5'-phosphate:oxygen oxidoreductase (deaminating) (EC 1.4.3.5), encoded by KJGNCK_23220 or KJGNCK_24285 or KJGNCK_25730.

Genes: KJGNCK_09940, KJGNCK_23220, KJGNCK_24285, KJGNCK_25730, KJGNCK_12125, KJGNCK_03745, KJGNCK_12515, KJGNCK_01045, KJGNCK_17220

Subsystem: Vitamin B6 metabolism